Pathway: Folate biosynthesis - Acetivibrio thermocellus DSM 1313
KEGG pathway ctx00790
Organism: Acetivibrio thermocellus DSM 1313 (Prokaryotes > Bacteria > Clostridia > Acetivibrio)
Derived from the reference map by orthology, which does not show that the pathway is active here.
Class: Metabolism > Metabolism of cofactors and vitamins

[Tetrahydrofolate biosynthesis, GTP => THF (module M00126, partly present)]
1. GTP => Formamidopyrimidine nucleoside triphosphate. GTP + H2O <=> Formamidopyrimidine nucleoside triphosphate (R00428, EC 3.5.4.16). Catalysed by GTP cyclohydrolase IA: Clo1313_2876.
2. Formamidopyrimidine nucleoside triphosphate => 2,5-Diaminopyrimidine nucleoside triphosphate. Formamidopyrimidine nucleoside triphosphate + H2O <=> 2,5-Diaminopyrimidine nucleoside triphosphate + Formate (R05046, EC 3.5.4.16). Catalysed by GTP cyclohydrolase IA: Clo1313_2876.
3. 2,5-Diaminopyrimidine nucleoside triphosphate <=> 2,5-Diamino-6-(5'-triphosphoryl-3',4'-trihydroxy-2'-oxopentyl)-amino-4-oxopyrimidine (R05048, EC 3.5.4.16). Catalysed by GTP cyclohydrolase IA: Clo1313_2876.
4. 2,5-Diamino-6-(5'-triphosphoryl-3',4'-trihydroxy-2'-oxopentyl)-amino-4-oxopyrimidine => 7,8-Dihydroneopterin 3'-triphosphate. 7,8-Dihydroneopterin 3'-triphosphate + H2O <=> 2,5-Diamino-6-(5'-triphosphoryl-3',4'-trihydroxy-2'-oxopentyl)-amino-4-oxopyrimidine (R04639, EC 3.5.4.16). Catalysed by GTP cyclohydrolase IA: Clo1313_2876.
5. 7,8-Dihydroneopterin 3'-triphosphate => Dihydroneopterin phosphate. Reaction R04638. No gene is listed for this step.
6. Dihydroneopterin phosphate => 7,8-Dihydroneopterin. Reaction R04621. No gene is listed for this step.
7. 7,8-Dihydroneopterin => 6-(Hydroxymethyl)-7,8-dihydropterin. 7,8-Dihydroneopterin <=> Glycolaldehyde + 6-(Hydroxymethyl)-7,8-dihydropterin (R03504, EC 4.1.2.25). Catalysed by 7,8-dihydroneopterin aldolase/epimerase/oxygenase: Clo1313_0169.
8. 6-(Hydroxymethyl)-7,8-dihydropterin => 6-Hydroxymethyl-7,8-dihydropterin diphosphate. ATP + 6-(Hydroxymethyl)-7,8-dihydropterin <=> AMP + 6-Hydroxymethyl-7,8-dihydropterin diphosphate (R03503, EC 2.7.6.3). Catalysed by 2-amino-4-hydroxy-6-hydroxymethyldihydropteridine diphosphokinase: Clo1313_0170.
9. From the product of step 7: 6-(Hydroxymethyl)-7,8-dihydropterin => Dihydropteroate. 6-(Hydroxymethyl)-7,8-dihydropterin + 4-Aminobenzoate <=> Dihydropteroate + H2O (R03066, EC 2.5.1.15). Catalysed by dihydropteroate synthase: Clo1313_0168.
10. From the product of step 8: 6-Hydroxymethyl-7,8-dihydropterin diphosphate => Dihydropteroate. 6-Hydroxymethyl-7,8-dihydropterin diphosphate + 4-Aminobenzoate <=> Diphosphate + Dihydropteroate (R03067, EC 2.5.1.15). Catalysed by dihydropteroate synthase: Clo1313_0168.
11. Dihydropteroate => Dihydrofolate. ATP + Dihydropteroate + L-Glutamate <=> ADP + Orthophosphate + Dihydrofolate (R02237, EC 6.3.2.12, 6.3.2.17). Catalysed by dihydrofolate synthase / folylpolyglutamate synthase: Clo1313_0864.
12. Dihydrofolate <=> Tetrahydrofolate. Tetrahydrofolate + NAD+ <=> Dihydrofolate + NADH + H+ (R00936, EC 1.5.1.3). Catalysed by dihydrofolate reductase: Clo1313_1031. Alternatively: Tetrahydrofolate + NADP+ <=> Dihydrofolate + NADPH + H+ (R00939, EC 1.5.1.3). Catalysed by dihydrofolate reductase: Clo1313_1031.

[PreQ1 biosynthesis, GTP => 7-Aminomethyl-7-deazaguanine (module M00988, partly present)]
1. GTP => Formamidopyrimidine nucleoside triphosphate. Reaction R00428 (Clo1313_2876), as in step 1 of module M00126.
2. Formamidopyrimidine nucleoside triphosphate => 2,5-Diaminopyrimidine nucleoside triphosphate. Reaction R05046 (Clo1313_2876), as in step 2 of module M00126.
3. 2,5-Diaminopyrimidine nucleoside triphosphate => 2,5-Diamino-6-(5'-triphosphoryl-3',4'-trihydroxy-2'-oxopentyl)-amino-4-oxopyrimidine. Reaction R05048 (Clo1313_2876), as in step 3 of module M00126.
4. 2,5-Diamino-6-(5'-triphosphoryl-3',4'-trihydroxy-2'-oxopentyl)-amino-4-oxopyrimidine => 7,8-Dihydroneopterin 3'-triphosphate. Reaction R04639 (Clo1313_2876), as in step 4 of module M00126.
5. 7,8-Dihydroneopterin 3'-triphosphate => 6-Carboxy-5,6,7,8-tetrahydropterin. 7,8-Dihydroneopterin 3'-triphosphate + H2O <=> 6-Carboxy-5,6,7,8-tetrahydropterin + Acetaldehyde + Triphosphate (R09959, EC 4.1.2.50). Catalysed by 6-pyruvoyltetrahydropterin/6-carboxytetrahydropterin synthase: Clo1313_0657.
6. 6-Carboxy-5,6,7,8-tetrahydropterin => 7-Carboxy-7-carbaguanine. 6-Carboxy-5,6,7,8-tetrahydropterin <=> 7-Carboxy-7-carbaguanine + Ammonia (R10002, EC 4.3.99.3). Catalysed by 7-carboxy-7-deazaguanine synthase: Clo1313_0658.
7. 7-Carboxy-7-carbaguanine => 7-Cyano-7-carbaguanine. 2 ATP + Ammonia + 7-Carboxy-7-carbaguanine <=> 2 AMP + 2 Diphosphate + 7-Cyano-7-carbaguanine (R09978, EC 6.3.4.20). Catalysed by 7-cyano-7-deazaguanine synthase: Clo1313_0656.
8. 7-Cyano-7-carbaguanine => 7-Aminomethyl-7-carbaguanine. Reaction R07605. No gene is listed for this step.

[Further reactions]
* GTP => 2,5-Diamino-6-(5-phospho-D-ribosylamino)pyrimidin-4(3H)-one. GTP + 4 H2O <=> Formate + 2,5-Diamino-6-(5-phospho-D-ribosylamino)pyrimidin-4(3H)-one + 2 Orthophosphate (R00425, EC 3.5.4.25). Catalysed by 3,4-dihydroxy 2-butanone 4-phosphate synthase / GTP cyclohydrolase II: Clo1313_2125.
* 7,8-Dihydroneopterin 3'-triphosphate => 6-Pyruvoyltetrahydropterin. 7,8-Dihydroneopterin 3'-triphosphate <=> 6-Pyruvoyltetrahydropterin + Triphosphate (R04286, EC 4.2.3.12). Catalysed by 6-pyruvoyltetrahydropterin/6-carboxytetrahydropterin synthase: Clo1313_0657.
* 7,8-Dihydroneopterin => 7,8-Dihydroxanthopterin. 7,8-Dihydroneopterin + Oxygen <=> 7,8-Dihydroxanthopterin + Formate + Glycolaldehyde (R11037, EC 1.13.11.81). Catalysed by 7,8-dihydroneopterin aldolase/epimerase/oxygenase: Clo1313_0169.
* 7,8-Dihydroneopterin <=> 7,8-Dihydromonapterin (R11073, EC 5.1.99.8). Catalysed by 7,8-dihydroneopterin aldolase/epimerase/oxygenase: Clo1313_0169.
* Dihydrofolate <=> Folate. Dihydrofolate + NAD+ <=> Folate + NADH + H+ (R02235, EC 1.5.1.3). Catalysed by dihydrofolate reductase: Clo1313_1031.
* Folate => Tetrahydrofolate. Tetrahydrofolate + 2 NAD+ <=> Folate + 2 NADH + 2 H+ (R00937, EC 1.5.1.3). Catalysed by dihydrofolate reductase: Clo1313_1031.
* Tetrahydrofolate <=> THF-L-glutamate. ATP + Tetrahydrofolate + L-Glutamate <=> ADP + Orthophosphate + THF-L-glutamate (R00942, EC 6.3.2.17). Catalysed by dihydrofolate synthase / folylpolyglutamate synthase: Clo1313_0864.
* Folate => Tetrahydrofolate. Tetrahydrofolate + 2 NADP+ <=> Folate + 2 NADPH + 2 H+ (R00940, EC 1.5.1.3). Catalysed by dihydrofolate reductase: Clo1313_1031.
* Dihydrofolate <=> Folate. Dihydrofolate + NADP+ <=> Folate + NADPH + H+ (R02236, EC 1.5.1.3). Catalysed by dihydrofolate reductase: Clo1313_1031.
* 7,8-Dihydrobiopterin => Tetrahydrobiopterin. Tetrahydrobiopterin + NADP+ <=> 7,8-Dihydrobiopterin + NADPH + H+ (R11765, EC 1.5.1.3). Catalysed by dihydrofolate reductase: Clo1313_1031.
* THF-polyglutamate <=> THF-polyglutamate. ATP + THF-polyglutamate(n) + L-Glutamate <=> ADP + Orthophosphate + THF-polyglutamate(n+1) (R04241, EC 6.3.2.17). Catalysed by dihydrofolate synthase / folylpolyglutamate synthase: Clo1313_0864.
